Transport, extracellular in Homo sapiens (part 17 of 22)
Subsystem of matlab (sysbiolux/ISB705MetabolicNetworkModeling), a genome-scale metabolic model of Homo sapiens. It holds 2652 reactions and 291 genes.

2099. Transport of Sphingomyelin (D18:1/16:0) (SPHMYLN18116_hs_SECt)
   Sm (D18:1/16:0), Sphingomyelin [cytosol] => Sm (D18:1/16:0), Sphingomyelin [extracellular space]
   Note: When situated in a membrane, sphingolipids first of all can diffuse as monomers in four directions. If we do not take into account the motions of the entire molecule that do not result in transport, like the rotation around their longitudinal axis and the wobble (279), sphingolipids can diffuse laterally in the two-dimensional plane of the membrane

2100. Transport of Sphingomyelin (D18:1/16:1) (SPHMYLN181161_hs_SECt)
   Sm (D18:1/16:1), Sphingomyelin [cytosol] => Sm (D18:1/16:1), Sphingomyelin [extracellular space]
   Note: When situated in a membrane, sphingolipids first of all can diffuse as monomers in four directions. If we do not take into account the motions of the entire molecule that do not result in transport, like the rotation around their longitudinal axis and the wobble (279), sphingolipids can diffuse laterally in the two-dimensional plane of the membrane

2101. Transport of Sphingomyelin (D18:1/17:0) (SPHMYLN18117_hs_SECt)
   Sm (D18:1/17:0), Sphingomyelin [cytosol] => Sm (D18:1/17:0), Sphingomyelin [extracellular space]
   Note: When situated in a membrane, sphingolipids first of all can diffuse as monomers in four directions. If we do not take into account the motions of the entire molecule that do not result in transport, like the rotation around their longitudinal axis and the wobble (279), sphingolipids can diffuse laterally in the two-dimensional plane of the membrane

2102. Transport of Sphingomyelin (D18:1/18:0) (SPHMYLN18118_hs_SECt)
   Sm (D18:1/18:0), Sphingomyelin [cytosol] => Sm (D18:1/18:0), Sphingomyelin [extracellular space]
   Note: When situated in a membrane, sphingolipids first of all can diffuse as monomers in four directions. If we do not take into account the motions of the entire molecule that do not result in transport, like the rotation around their longitudinal axis and the wobble (279), sphingolipids can diffuse laterally in the two-dimensional plane of the membrane

2103. Transport of Sphingomyelin (D18:1/18:1) (SPHMYLN181181_hs_SECt)
   Sm (D18:1/18:1), Sphingomyelin [cytosol] => Sm (D18:1/18:1), Sphingomyelin [extracellular space]
   Note: When situated in a membrane, sphingolipids first of all can diffuse as monomers in four directions. If we do not take into account the motions of the entire molecule that do not result in transport, like the rotation around their longitudinal axis and the wobble (279), sphingolipids can diffuse laterally in the two-dimensional plane of the membrane

2104. Transport of Sphingomyelin (D18:1/20:0) (SPHMYLN18120_hs_SECt)
   Sm (D18:1/20:0), Sphingomyelin [cytosol] => Sm (D18:1/20:0), Sphingomyelin [extracellular space]
   Note: When situated in a membrane, sphingolipids first of all can diffuse as monomers in four directions. If we do not take into account the motions of the entire molecule that do not result in transport, like the rotation around their longitudinal axis and the wobble (279), sphingolipids can diffuse laterally in the two-dimensional plane of the membrane

2105. Transport of Sphingomyelin (D18:1/20:1) (SPHMYLN181201_hs_SECt)
   Sm (D18:1/20:1), Sphingomyelin [cytosol] => Sm (D18:1/20:1), Sphingomyelin [extracellular space]
   Note: When situated in a membrane, sphingolipids first of all can diffuse as monomers in four directions. If we do not take into account the motions of the entire molecule that do not result in transport, like the rotation around their longitudinal axis and the wobble (279), sphingolipids can diffuse laterally in the two-dimensional plane of the membrane

2106. Transport of Sphingomyelin (D18:1/21:0) (SPHMYLN18121_hs_SECt)
   Sm (D18:1/21:0), Sphingomyelin [cytosol] => Sm (D18:1/21:0), Sphingomyelin [extracellular space]
   Note: When situated in a membrane, sphingolipids first of all can diffuse as monomers in four directions. If we do not take into account the motions of the entire molecule that do not result in transport, like the rotation around their longitudinal axis and the wobble (279), sphingolipids can diffuse laterally in the two-dimensional plane of the membrane

2107. Transport of Sphingomyelin (D18:1/22:0) (SPHMYLN18122_hs_SECt)
   Sm (D18:1/22:0), Sphingomyelin [cytosol] => Sm (D18:1/22:0), Sphingomyelin [extracellular space]
   Note: When situated in a membrane, sphingolipids first of all can diffuse as monomers in four directions. If we do not take into account the motions of the entire molecule that do not result in transport, like the rotation around their longitudinal axis and the wobble (279), sphingolipids can diffuse laterally in the two-dimensional plane of the membrane

2108. Transport of Sphingomyelin (D18:1/22:1) (SPHMYLN181221_hs_SECt)
   Sm (D18:1/22:1), Sphingomyelin [cytosol] => Sm (D18:1/22:1), Sphingomyelin [extracellular space]
   Note: When situated in a membrane, sphingolipids first of all can diffuse as monomers in four directions. If we do not take into account the motions of the entire molecule that do not result in transport, like the rotation around their longitudinal axis and the wobble (279), sphingolipids can diffuse laterally in the two-dimensional plane of the membrane

2109. Transport of Sphingomyelin (D18:1/23:0) (SPHMYLN18123_hs_SECt)
   Sm (D18:1/23:0), Sphingomyelin [cytosol] => Sm (D18:1/23:0), Sphingomyelin [extracellular space]
   Note: When situated in a membrane, sphingolipids first of all can diffuse as monomers in four directions. If we do not take into account the motions of the entire molecule that do not result in transport, like the rotation around their longitudinal axis and the wobble (279), sphingolipids can diffuse laterally in the two-dimensional plane of the membrane

2110. Transport of Sphingomyelin (D18:0/24:0) (SPHMYLN1824_hs_SECt)
   Sm (D18:0/24:0), Sphingomyelin [cytosol] => Sm (D18:0/24:0), Sphingomyelin [extracellular space]
   Note: When situated in a membrane, sphingolipids first of all can diffuse as monomers in four directions. If we do not take into account the motions of the entire molecule that do not result in transport, like the rotation around their longitudinal axis and the wobble (279), sphingolipids can diffuse laterally in the two-dimensional plane of the membrane

2111. Transport of Sphingomyelin (D18:0/25:0) (SPHMYLN1825_hs_SECt)
   Sm (D18:0/25:0), Sphingomyelin [cytosol] => Sm (D18:0/25:0), Sphingomyelin [extracellular space]
   Note: When situated in a membrane, sphingolipids first of all can diffuse as monomers in four directions. If we do not take into account the motions of the entire molecule that do not result in transport, like the rotation around their longitudinal axis and the wobble (279), sphingolipids can diffuse laterally in the two-dimensional plane of the membrane

2112. Extracellular Transport of Digalactosylceramidesulfate, Active Transport (DIGALSGALSIDEATPte), EC 3.6.3.44
   H2O [cytosol] + ATP [cytosol] + Digalactosylceramidesulfate [cytosol] => H+ [cytosol] + ADP [cytosol] + Orthophosphate [cytosol] + Digalactosylceramidesulfate [extracellular space]
   Genes: ABCB1 or ABCC1
   Note: When situated in a membrane, sphingolipids first of all can diffuse as monomers in four directions. If we do not take into account the motions of the entire molecule that do not result in transport, like the rotation around their longitudinal axis and the wobble (279), sphingolipids can diffuse laterally in the two-dimensional plane of the membrane

2113. Extracellular Transport of Sphingomyeline, Active Transport (SPHMYLN_HsATPte), EC 3.6.3.44
   H2O [cytosol] + ATP [cytosol] + Sphingomyelin [cytosol] => H+ [cytosol] + ADP [cytosol] + Orthophosphate [cytosol] + Sphingomyelin [extracellular space]
   Genes: ABCB1 or ABCC1
   Note: When situated in a membrane, sphingolipids first of all can diffuse as monomers in four directions. If we do not take into account the motions of the entire molecule that do not result in transport, like the rotation around their longitudinal axis and the wobble (279), sphingolipids can diffuse laterally in the two-dimensional plane of the membrane

2114. Transport of Sphingomyelin (D18:0/24:1), Active Transport (SPHMYLN180241_hs_ATPt), EC 3.6.3.44
   H2O [cytosol] + ATP [cytosol] + Sm (D18:0/24:1), Sphingomyelin [cytosol] => H+ [cytosol] + ADP [cytosol] + Orthophosphate [cytosol] + Sm (D18:0/24:1), Sphingomyelin [extracellular space]
   Genes: ABCB1 or ABCC1
   Note: When situated in a membrane, sphingolipids first of all can diffuse as monomers in four directions. If we do not take into account the motions of the entire molecule that do not result in transport, like the rotation around their longitudinal axis and the wobble (279), sphingolipids can diffuse laterally in the two-dimensional plane of the membrane

2115. Transport of Sphingomyelin (D18:1/14:0), Active Transport (SPHMYLN18114_hs_ATPt), EC 3.6.3.44
   H2O [cytosol] + ATP [cytosol] + Sm (D18:1/14:0), Sphingomyelin [cytosol] => H+ [cytosol] + ADP [cytosol] + Orthophosphate [cytosol] + Sm (D18:1/14:0), Sphingomyelin [extracellular space]
   Genes: ABCB1 or ABCC1
   Note: When situated in a membrane, sphingolipids first of all can diffuse as monomers in four directions. If we do not take into account the motions of the entire molecule that do not result in transport, like the rotation around their longitudinal axis and the wobble (279), sphingolipids can diffuse laterally in the two-dimensional plane of the membrane

2116. Transport of Sphingomyelin (D18:1/15:0), Active Transport (SPHMYLN18115_hs_ATPt), EC 3.6.3.44
   H2O [cytosol] + ATP [cytosol] + Sm (D18:1/15:0), Sphingomyelin [cytosol] => H+ [cytosol] + ADP [cytosol] + Orthophosphate [cytosol] + Sm (D18:1/15:0), Sphingomyelin [extracellular space]
   Genes: ABCB1 or ABCC1
   Note: When situated in a membrane, sphingolipids first of all can diffuse as monomers in four directions. If we do not take into account the motions of the entire molecule that do not result in transport, like the rotation around their longitudinal axis and the wobble (279), sphingolipids can diffuse laterally in the two-dimensional plane of the membrane

2117. Transport of Sphingomyelin (D18:1/16:0), Active Transport (SPHMYLN18116_hs_ATPt), EC 3.6.3.44
   H2O [cytosol] + ATP [cytosol] + Sm (D18:1/16:0), Sphingomyelin [cytosol] => H+ [cytosol] + ADP [cytosol] + Orthophosphate [cytosol] + Sm (D18:1/16:0), Sphingomyelin [extracellular space]
   Genes: ABCB1 or ABCC1
   Note: When situated in a membrane, sphingolipids first of all can diffuse as monomers in four directions. If we do not take into account the motions of the entire molecule that do not result in transport, like the rotation around their longitudinal axis and the wobble (279), sphingolipids can diffuse laterally in the two-dimensional plane of the membrane

2118. Transport of Sphingomyelin (D18:1/16:1), Active Transport (SPHMYLN181161_hs_ATPt), EC 3.6.3.44
   H2O [cytosol] + ATP [cytosol] + Sm (D18:1/16:1), Sphingomyelin [cytosol] => H+ [cytosol] + ADP [cytosol] + Orthophosphate [cytosol] + Sm (D18:1/16:1), Sphingomyelin [extracellular space]
   Genes: ABCB1 or ABCC1
   Note: When situated in a membrane, sphingolipids first of all can diffuse as monomers in four directions. If we do not take into account the motions of the entire molecule that do not result in transport, like the rotation around their longitudinal axis and the wobble (279), sphingolipids can diffuse laterally in the two-dimensional plane of the membrane

2119. Transport of Sphingomyelin (D18:1/17:0), Active (SPHMYLN18117_hs_ATPt), EC 3.6.3.44
   H2O [cytosol] + ATP [cytosol] + Sm (D18:1/17:0), Sphingomyelin [cytosol] => H+ [cytosol] + ADP [cytosol] + Orthophosphate [cytosol] + Sm (D18:1/17:0), Sphingomyelin [extracellular space]
   Genes: ABCB1 or ABCC1
   Note: When situated in a membrane, sphingolipids first of all can diffuse as monomers in four directions. If we do not take into account the motions of the entire molecule that do not result in transport, like the rotation around their longitudinal axis and the wobble (279), sphingolipids can diffuse laterally in the two-dimensional plane of the membrane

2120. Transport of Sphingomyelin (D18:1/18:0), Active (SPHMYLN18118_hs_ATPt), EC 3.6.3.44
   H2O [cytosol] + ATP [cytosol] + Sm (D18:1/18:0), Sphingomyelin [cytosol] => H+ [cytosol] + ADP [cytosol] + Orthophosphate [cytosol] + Sm (D18:1/18:0), Sphingomyelin [extracellular space]
   Genes: ABCB1 or ABCC1
   Note: When situated in a membrane, sphingolipids first of all can diffuse as monomers in four directions. If we do not take into account the motions of the entire molecule that do not result in transport, like the rotation around their longitudinal axis and the wobble (279), sphingolipids can diffuse laterally in the two-dimensional plane of the membrane

2121. Transport of Sphingomyelin (D18:1/18:1), Active (SPHMYLN181181_hs_ATPt), EC 3.6.3.44
   H2O [cytosol] + ATP [cytosol] + Sm (D18:1/18:1), Sphingomyelin [cytosol] => H+ [cytosol] + ADP [cytosol] + Orthophosphate [cytosol] + Sm (D18:1/18:1), Sphingomyelin [extracellular space]
   Genes: ABCB1 or ABCC1
   Note: When situated in a membrane, sphingolipids first of all can diffuse as monomers in four directions. If we do not take into account the motions of the entire molecule that do not result in transport, like the rotation around their longitudinal axis and the wobble (279), sphingolipids can diffuse laterally in the two-dimensional plane of the membrane

2122. Transport of Sphingomyelin (D18:1/20:0), Active (SPHMYLN18120_hs_ATPt), EC 3.6.3.44
   H2O [cytosol] + ATP [cytosol] + Sm (D18:1/20:0), Sphingomyelin [cytosol] => H+ [cytosol] + ADP [cytosol] + Orthophosphate [cytosol] + Sm (D18:1/20:0), Sphingomyelin [extracellular space]
   Genes: ABCB1 or ABCC1
   Note: When situated in a membrane, sphingolipids first of all can diffuse as monomers in four directions. If we do not take into account the motions of the entire molecule that do not result in transport, like the rotation around their longitudinal axis and the wobble (279), sphingolipids can diffuse laterally in the two-dimensional plane of the membrane

2123. Transport of Sphingomyelin (D18:1/20:1), Active (SPHMYLN181201_hs_ATPt), EC 3.6.3.44
   H2O [cytosol] + ATP [cytosol] + Sm (D18:1/20:1), Sphingomyelin [cytosol] => H+ [cytosol] + ADP [cytosol] + Orthophosphate [cytosol] + Sm (D18:1/20:1), Sphingomyelin [extracellular space]
   Genes: ABCB1 or ABCC1
   Note: When situated in a membrane, sphingolipids first of all can diffuse as monomers in four directions. If we do not take into account the motions of the entire molecule that do not result in transport, like the rotation around their longitudinal axis and the wobble (279), sphingolipids can diffuse laterally in the two-dimensional plane of the membrane

2124. Transport of Sphingomyelin (D18:1/21:0), Active (SPHMYLN18121_hs_ATPt), EC 3.6.3.44
   H2O [cytosol] + ATP [cytosol] + Sm (D18:1/21:0), Sphingomyelin [cytosol] => H+ [cytosol] + ADP [cytosol] + Orthophosphate [cytosol] + Sm (D18:1/21:0), Sphingomyelin [extracellular space]
   Genes: ABCB1 or ABCC1
   Note: When situated in a membrane, sphingolipids first of all can diffuse as monomers in four directions. If we do not take into account the motions of the entire molecule that do not result in transport, like the rotation around their longitudinal axis and the wobble (279), sphingolipids can diffuse laterally in the two-dimensional plane of the membrane

2125. Transport of Sphingomyelin (D18:1/22:0), Active Transport (SPHMYLN18122_hs_ATPt), EC 3.6.3.44
   H2O [cytosol] + ATP [cytosol] + Sm (D18:1/22:0), Sphingomyelin [cytosol] => H+ [cytosol] + ADP [cytosol] + Orthophosphate [cytosol] + Sm (D18:1/22:0), Sphingomyelin [extracellular space]
   Genes: ABCB1 or ABCC1
   Note: When situated in a membrane, sphingolipids first of all can diffuse as monomers in four directions. If we do not take into account the motions of the entire molecule that do not result in transport, like the rotation around their longitudinal axis and the wobble (279), sphingolipids can diffuse laterally in the two-dimensional plane of the membrane

2126. Transport of Sphingomyelin (D18:1/22:1), Active (SPHMYLN181221_hs_ATPt), EC 3.6.3.44
   H2O [cytosol] + ATP [cytosol] + Sm (D18:1/22:1), Sphingomyelin [cytosol] => H+ [cytosol] + ADP [cytosol] + Orthophosphate [cytosol] + Sm (D18:1/22:1), Sphingomyelin [extracellular space]
   Genes: ABCB1 or ABCC1
   Note: When situated in a membrane, sphingolipids first of all can diffuse as monomers in four directions. If we do not take into account the motions of the entire molecule that do not result in transport, like the rotation around their longitudinal axis and the wobble (279), sphingolipids can diffuse laterally in the two-dimensional plane of the membrane

2127. Transport of Sphingomyelin (D18:1/23:0), Active (SPHMYLN18123_hs_ATPt), EC 3.6.3.44
   H2O [cytosol] + ATP [cytosol] + Sm (D18:1/23:0), Sphingomyelin [cytosol] => H+ [cytosol] + ADP [cytosol] + Orthophosphate [cytosol] + Sm (D18:1/23:0), Sphingomyelin [extracellular space]
   Genes: ABCB1 or ABCC1
   Note: When situated in a membrane, sphingolipids first of all can diffuse as monomers in four directions. If we do not take into account the motions of the entire molecule that do not result in transport, like the rotation around their longitudinal axis and the wobble (279), sphingolipids can diffuse laterally in the two-dimensional plane of the membrane

2128. Transport of Sphingomyelin (D18:0/24:0), Active Transport (SPHMYLN1824_hs_ATPt), EC 3.6.3.44
   H2O [cytosol] + ATP [cytosol] + Sm (D18:0/24:0), Sphingomyelin [cytosol] => H+ [cytosol] + ADP [cytosol] + Orthophosphate [cytosol] + Sm (D18:0/24:0), Sphingomyelin [extracellular space]
   Genes: ABCB1 or ABCC1
   Note: When situated in a membrane, sphingolipids first of all can diffuse as monomers in four directions. If we do not take into account the motions of the entire molecule that do not result in transport, like the rotation around their longitudinal axis and the wobble (279), sphingolipids can diffuse laterally in the two-dimensional plane of the membrane

2129. Transport of Sphingomyelin (D18:0/25:0), Active Transport (SPHMYLN1825_hs_ATPt), EC 3.6.3.44
   H2O [cytosol] + ATP [cytosol] + Sm (D18:0/25:0), Sphingomyelin [cytosol] => H+ [cytosol] + ADP [cytosol] + Orthophosphate [cytosol] + Sm (D18:0/25:0), Sphingomyelin [extracellular space]
   Genes: ABCB1 or ABCC1
   Note: When situated in a membrane, sphingolipids first of all can diffuse as monomers in four directions. If we do not take into account the motions of the entire molecule that do not result in transport, like the rotation around their longitudinal axis and the wobble (279), sphingolipids can diffuse laterally in the two-dimensional plane of the membrane

2130. Transport of 2-Hydroxy-Glutarate, Extracellular (2HYDOGte)
   2-Hydroxy-Glutarate [cytosol] => 2-Hydroxy-Glutarate [extracellular space]
   Evidence: PMID 16573641
   Note: no evidence found for such reaction, but detected in urine (HMDB59655)

2131. Transport of Glutarate, Extracellular (GLUTARte)
   Glutarate [cytosol] => Glutarate [extracellular space]
   Note: no evidence found for such reaction, but detected in urine (HMDB00661)

2132. Transport of 7Z, 10Z-Hexadecadienoic Acid into Extracellular Space (THEXDDte)
   H2O [cytosol] + ATP [cytosol] + 7Z,10Z-Hexadecadienoic Acid [cytosol] => H+ [cytosol] + ADP [cytosol] + Orthophosphate [cytosol] + 7Z,10Z-Hexadecadienoic Acid [extracellular space]
   Evidence: PMID 24653705, 9831619, 5555776, 23104810
   Note: ABC transport for very long chain fatty acids

2133. Transport of 7, 10, 13-Hexadecatrienoic Acid into Extracellular Space (HEXDTRte)
   H2O [cytosol] + ATP [cytosol] + (Z,Z,Z)-7,10,13-Hexadecatrienoic Acid [cytosol] => H+ [cytosol] + ADP [cytosol] + Orthophosphate [cytosol] + (Z,Z,Z)-7,10,13-Hexadecatrienoic Acid [extracellular space]
   Evidence: PMID 24653705, 9831619, 5555776, 23104810
   Note: ABC transport for very long chain fatty acids

2134. Transport of Trans-Delta-2-Heptadecanoic Acid, Extracellular (HPDECEte)
   H2O [cytosol] + ATP [cytosol] + Trans-Delta-2-Heptadecanoic Acid [cytosol] => H+ [cytosol] + ADP [cytosol] + Orthophosphate [cytosol] + Trans-Delta-2-Heptadecanoic Acid [extracellular space]
   Evidence: PMID 24653705, 9831619, 5555776, 23104810
   Note: ABC transport for very long chain fatty acids

2135. Transport of Trans, Cis, Cis-2, 11, 14-Eicosatrienoic Acid (EIC21114TRte)
   H2O [cytosol] + ATP [cytosol] + Trans,Cis,Cis-2,11,14-Eicosatrienoic Acid [cytosol] => H+ [cytosol] + ADP [cytosol] + Orthophosphate [cytosol] + Trans,Cis,Cis-2,11,14-Eicosatrienoic Acid [extracellular space]
   Note: ABC transport for very long chain fatty acids

2136. Transport of 5, 8, 11, 14, 17-Eicosapentenoic Acid, Extracellular Space (5EIPENCte)
   H2O [cytosol] + ATP [cytosol] + 5,8,11,14,17-Eicosapentenoic Acid [cytosol] => H+ [cytosol] + ADP [cytosol] + Orthophosphate [cytosol] + 5,8,11,14,17-Eicosapentenoic Acid [extracellular space]
   Evidence: PMID 24653705, 9831619, 5555776, 23104810
   Note: ABC transport for very long chain fatty acids

2137. Transport of Agmatinium into Extracellular Space (AGRMte)
   Agmatine [cytosol] <=> Agmatine [extracellular space]
   Genes: SLC22A2
   Evidence: PMID 12538837
   Note: Moreover,  the  experiment  clearly  documents  that  ag-matine transport also works from inside to outside the cell. The  transport  mechanism  was  independent  of  Na+. However, from our point of view, the agmatinetransport  mechanism  in  rat  brain  may  well  correspond  toeither OCT2 or EMT. Thus, protonation of the amino group of agmatine dependsvery  much  on  pH.  For  example,  the  fraction  of  agmatinemolecules with a single positive charge will be 2.6% at pH 7.5and 21% at pH 8.5. If agmatine2was the substrate, thenuptake velocity should decline with increasing pH. However,the op

2138. Transport of Androst-4-Ene-3, 17-Dione, Extracellular (ANDRSTNDNte)
   H2O [cytosol] + ATP [cytosol] + Androst-4-Ene-3,17-Dione [cytosol] => H+ [cytosol] + ADP [cytosol] + Orthophosphate [cytosol] + Androst-4-Ene-3,17-Dione [extracellular space]
   Genes: ABCB1
   Evidence: PMID 15290871
   Note: Our studies indicate that several sex-steroid hormones are substrates for P-gp-mediated transport and are also able to induce P-gp expression at both the protein and mRNA level in vitro. Stimulation of P-gp ATPase catalytic activity by steroid hormones was also observed, suggesting physical interactions and identifying a need for further investigations to understand the in vivo effects of endogenous and synthetic steroid hormones on the expression and function of P-gp.

2139. Transport of 16Alpha-Hydroxydehydroepiandrosterone, Extracellular (EANDRSTRNte)
   H2O [cytosol] + ATP [cytosol] + 16Alpha-Hydroxydehydroepiandrosterone [cytosol] => H+ [cytosol] + ADP [cytosol] + Orthophosphate [cytosol] + 16Alpha-Hydroxydehydroepiandrosterone [extracellular space]
   Genes: ABCB1
   Evidence: PMID 15290871
   Note: Our studies indicate that several sex-steroid hormones are substrates for P-gp-mediated transport and are also able to induce P-gp expression at both the protein and mRNA level in vitro. Stimulation of P-gp ATPase catalytic activity by steroid hormones was also observed, suggesting physical interactions and identifying a need for further investigations to understand the in vivo effects of endogenous and synthetic steroid hormones on the expression and function of P-gp.

2140. Transport of 3Alpha-Hydroxy-5Beta-Androstan-17-One, Extracellular (AHANDROSTANte)
   H2O [cytosol] + ATP [cytosol] + 3Alpha-Hydroxy-5Beta-Androstan-17-One [cytosol] => H+ [cytosol] + ADP [cytosol] + Orthophosphate [cytosol] + 3Alpha-Hydroxy-5Beta-Androstan-17-One [extracellular space]
   Genes: ABCB1
   Evidence: PMID 15290871
   Note: Our studies indicate that several sex-steroid hormones are substrates for P-gp-mediated transport and are also able to induce P-gp expression at both the protein and mRNA level in vitro. Stimulation of P-gp ATPase catalytic activity by steroid hormones was also observed, suggesting physical interactions and identifying a need for further investigations to understand the in vivo effects of endogenous and synthetic steroid hormones on the expression and function of P-gp.

2141. HMR 9178 (HMR_9178)
   3Alpha-Hydroxy-5Beta-Androstan-17-One [cytosol] <=> 3Alpha-Hydroxy-5Beta-Androstan-17-One [extracellular space]

2142. Transport of 5Alpha-Androstane-3, 17-Dione, Extracellular (ANDRSTANDRte)
   H2O [cytosol] + ATP [cytosol] + 5Alpha-Androstane-3,17-Dione [cytosol] => H+ [cytosol] + ADP [cytosol] + Orthophosphate [cytosol] + 5Alpha-Androstane-3,17-Dione [extracellular space]
   Genes: ABCB1
   Evidence: PMID 15290871
   Note: Our studies indicate that several sex-steroid hormones are substrates for P-gp-mediated transport and are also able to induce P-gp expression at both the protein and mRNA level in vitro. Stimulation of P-gp ATPase catalytic activity by steroid hormones was also observed, suggesting physical interactions and identifying a need for further investigations to understand the in vivo effects of endogenous and synthetic steroid hormones on the expression and function of P-gp.

2143. Transport of 5Alpha-Androstane-3Alpha, 17Beta-Diol, Extracellular (CE2209te)
   H2O [cytosol] + ATP [cytosol] + 5Alpha-Androstane-3Alpha,17Beta-Diol [cytosol] => H+ [cytosol] + ADP [cytosol] + Orthophosphate [cytosol] + 5Alpha-Androstane-3Alpha,17Beta-Diol [extracellular space]
   Genes: ABCB1
   Evidence: PMID 15290871
   Note: Our studies indicate that several sex-steroid hormones are substrates for P-gp-mediated transport and are also able to induce P-gp expression at both the protein and mRNA level in vitro. Stimulation of P-gp ATPase catalytic activity by steroid hormones was also observed, suggesting physical interactions and identifying a need for further investigations to understand the in vivo effects of endogenous and synthetic steroid hormones on the expression and function of P-gp.

2144. Transport of 2-Hydroxyestradiol-17Beta, Extracellular (C05301te)
   H2O [cytosol] + ATP [cytosol] + 2-Hydroxyestradiol [cytosol] => H+ [cytosol] + ADP [cytosol] + Orthophosphate [cytosol] + 2-Hydroxyestradiol [extracellular space]
   Genes: ABCB1
   Evidence: PMID 15290871
   Note: Our studies indicate that several sex-steroid hormones are substrates for P-gp-mediated transport and are also able to induce P-gp expression at both the protein and mRNA level in vitro. Stimulation of P-gp ATPase catalytic activity by steroid hormones was also observed, suggesting physical interactions and identifying a need for further investigations to understand the in vivo effects of endogenous and synthetic steroid hormones on the expression and function of P-gp.

2145. Transport of 2-Methoxyestrone, Extracellular (C05299te)
   H2O [cytosol] + ATP [cytosol] + 2-Methoxyestrone [cytosol] => H+ [cytosol] + ADP [cytosol] + Orthophosphate [cytosol] + 2-Methoxyestrone [extracellular space]
   Genes: ABCB1
   Evidence: PMID 15290871
   Note: Our studies indicate that several sex-steroid hormones are substrates for P-gp-mediated transport and are also able to induce P-gp expression at both the protein and mRNA level in vitro. Stimulation of P-gp ATPase catalytic activity by steroid hormones was also observed, suggesting physical interactions and identifying a need for further investigations to understand the in vivo effects of endogenous and synthetic steroid hormones on the expression and function of P-gp.

2146. Transport of 2-Methoxyestradiol-17Beta, Extracellular (C05302te)
   H2O [cytosol] + ATP [cytosol] + 2-Methoxyestradiol-17Beta [cytosol] => H+ [cytosol] + ADP [cytosol] + Orthophosphate [cytosol] + 2-Methoxyestradiol-17Beta [extracellular space]
   Genes: ABCB1
   Evidence: PMID 15290871
   Note: Our studies indicate that several sex-steroid hormones are substrates for P-gp-mediated transport and are also able to induce P-gp expression at both the protein and mRNA level in vitro. Stimulation of P-gp ATPase catalytic activity by steroid hormones was also observed, suggesting physical interactions and identifying a need for further investigations to understand the in vivo effects of endogenous and synthetic steroid hormones on the expression and function of P-gp.

2147. Transport of 21-Hydroxyallopregnanolone, Extracellular (CE5072te)
   H2O [cytosol] + ATP [cytosol] + 21-Hydroxyallopregnanolone [cytosol] => H+ [cytosol] + ADP [cytosol] + Orthophosphate [cytosol] + 21-Hydroxyallopregnanolone [extracellular space]
   Genes: ABCB1
   Evidence: PMID 15290871
   Note: Our studies indicate that several sex-steroid hormones are substrates for P-gp-mediated transport and are also able to induce P-gp expression at both the protein and mRNA level in vitro. Stimulation of P-gp ATPase catalytic activity by steroid hormones was also observed, suggesting physical interactions and identifying a need for further investigations to understand the in vivo effects of endogenous and synthetic steroid hormones on the expression and function of P-gp.

2148. Transport of 11-Deoxycortisol, Extracellular (11DOCRTSLte)
   11-Deoxycortisol [cytosol] + H2O [cytosol] + ATP [cytosol] => H+ [cytosol] + ADP [cytosol] + Orthophosphate [cytosol] + 11-Deoxycortisol [extracellular space]
   Genes: ABCB1
   Evidence: PMID 15290871
   Note: Our studies indicate that several sex-steroid hormones are substrates for P-gp-mediated transport and are also able to induce P-gp expression at both the protein and mRNA level in vitro. Stimulation of P-gp ATPase catalytic activity by steroid hormones was also observed, suggesting physical interactions and identifying a need for further investigations to understand the in vivo effects of endogenous and synthetic steroid hormones on the expression and function of P-gp.

2149. Transport of 11-Deoxycorticosterone, Extracellular (11DOCRTSTRNte)
   11-Deoxycorticosterone [cytosol] + H2O [cytosol] + ATP [cytosol] => H+ [cytosol] + ADP [cytosol] + Orthophosphate [cytosol] + 11-Deoxycorticosterone [extracellular space]
   Genes: ABCB1
   Evidence: PMID 15290871
   Note: Our studies indicate that several sex-steroid hormones are substrates for P-gp-mediated transport and are also able to induce P-gp expression at both the protein and mRNA level in vitro. Stimulation of P-gp ATPase catalytic activity by steroid hormones was also observed, suggesting physical interactions and identifying a need for further investigations to understand the in vivo effects of endogenous and synthetic steroid hormones on the expression and function of P-gp.

2150. Transport of Pregnenolone, Extracellular (PRGNLONEte)
   H2O [cytosol] + ATP [cytosol] + Pregnenolone [cytosol] => H+ [cytosol] + ADP [cytosol] + Orthophosphate [cytosol] + Pregnenolone [extracellular space]
   Genes: ABCB1
   Evidence: PMID 15290871
   Note: Our studies indicate that several sex-steroid hormones are substrates for P-gp-mediated transport and are also able to induce P-gp expression at both the protein and mRNA level in vitro. Stimulation of P-gp ATPase catalytic activity by steroid hormones was also observed, suggesting physical interactions and identifying a need for further investigations to understand the in vivo effects of endogenous and synthetic steroid hormones on the expression and function of P-gp.

2151. Transport of Allopregnanolone, Extracellular (CE2211te)
   H2O [cytosol] + ATP [cytosol] + Allopregnanolone [cytosol] => H+ [cytosol] + ADP [cytosol] + Orthophosphate [cytosol] + Allopregnanolone [extracellular space]
   Genes: ABCB1
   Evidence: PMID 15290871
   Note: Our studies indicate that several sex-steroid hormones are substrates for P-gp-mediated transport and are also able to induce P-gp expression at both the protein and mRNA level in vitro. Stimulation of P-gp ATPase catalytic activity by steroid hormones was also observed, suggesting physical interactions and identifying a need for further investigations to understand the in vivo effects of endogenous and synthetic steroid hormones on the expression and function of P-gp.

2152. Transport of 17Alpha-Hydroxyprogesterone, Extracellular (17AHPRGSTRNte)
   H2O [cytosol] + ATP [cytosol] + 17Alpha-Hydroxyprogesterone [cytosol] => H+ [cytosol] + ADP [cytosol] + Orthophosphate [cytosol] + 17Alpha-Hydroxyprogesterone [extracellular space]
   Genes: ABCB1
   Evidence: PMID 15290871
   Note: Our studies indicate that several sex-steroid hormones are substrates for P-gp-mediated transport and are also able to induce P-gp expression at both the protein and mRNA level in vitro. Stimulation of P-gp ATPase catalytic activity by steroid hormones was also observed, suggesting physical interactions and identifying a need for further investigations to understand the in vivo effects of endogenous and synthetic steroid hormones on the expression and function of P-gp.

2153. Transport of 17Alpha-Hydroxypregnenolone, Extracellular (17AHPRGNLONEte)
   H2O [cytosol] + ATP [cytosol] + 17Alpha-Hydroxypregnenolone [cytosol] => H+ [cytosol] + ADP [cytosol] + Orthophosphate [cytosol] + 17Alpha-Hydroxypregnenolone [extracellular space]
   Genes: ABCB1
   Evidence: PMID 15290871
   Note: Our studies indicate that several sex-steroid hormones are substrates for P-gp-mediated transport and are also able to induce P-gp expression at both the protein and mRNA level in vitro. Stimulation of P-gp ATPase catalytic activity by steroid hormones was also observed, suggesting physical interactions and identifying a need for further investigations to understand the in vivo effects of endogenous and synthetic steroid hormones on the expression and function of P-gp.

2154. Transport of 5Alpha-Pregnane-3, 20-Dione, Extracellular (C03681te)
   H2O [cytosol] + ATP [cytosol] + 5Alpha-Pregnane-3,20-Dione [cytosol] => H+ [cytosol] + ADP [cytosol] + Orthophosphate [cytosol] + 5Alpha-Pregnane-3,20-Dione [extracellular space]
   Genes: ABCB1
   Evidence: PMID 15290871
   Note: Our studies indicate that several sex-steroid hormones are substrates for P-gp-mediated transport and are also able to induce P-gp expression at both the protein and mRNA level in vitro. Stimulation of P-gp ATPase catalytic activity by steroid hormones was also observed, suggesting physical interactions and identifying a need for further investigations to understand the in vivo effects of endogenous and synthetic steroid hormones on the expression and function of P-gp.

2155. Transport of Pregnenolone Sulfate, Extracellular (PRGNLONESte)
   H2O [cytosol] + ATP [cytosol] + Pregnenolone Sulfate [cytosol] => H+ [cytosol] + ADP [cytosol] + Orthophosphate [cytosol] + Pregnenolone Sulfate [extracellular space]
   Genes: ABCB1
   Evidence: PMID 15290871
   Note: Our studies indicate that several sex-steroid hormones are substrates for P-gp-mediated transport and are also able to induce P-gp expression at both the protein and mRNA level in vitro. Stimulation of P-gp ATPase catalytic activity by steroid hormones was also observed, suggesting physical interactions and identifying a need for further investigations to understand the in vivo effects of endogenous and synthetic steroid hormones on the expression and function of P-gp.

2156. Transport of 17Alpha-Hydroxypregnenolone Sulfate, Extracellular (CE1352te)
   H2O [cytosol] + ATP [cytosol] + 17Alpha-Hydroxypregnenolone Sulfate [cytosol] => H+ [cytosol] + ADP [cytosol] + Orthophosphate [cytosol] + 17Alpha-Hydroxypregnenolone Sulfate [extracellular space]
   Genes: ABCB1
   Evidence: PMID 15290871
   Note: Our studies indicate that several sex-steroid hormones are substrates for P-gp-mediated transport and are also able to induce P-gp expression at both the protein and mRNA level in vitro. Stimulation of P-gp ATPase catalytic activity by steroid hormones was also observed, suggesting physical interactions and identifying a need for further investigations to understand the in vivo effects of endogenous and synthetic steroid hormones on the expression and function of P-gp.

2157. Transport (ATP-Dependent) into Extracellular Space (CE2006te), EC 3.6.3.44
   H2O [cytosol] + ATP [cytosol] + 4-Hydroxy-2-Nonenal [cytosol] => H+ [cytosol] + ADP [cytosol] + Orthophosphate [cytosol] + 4-Hydroxy-2-Nonenal [extracellular space]
   Genes: ABCC1
   Evidence: PMID 17121932

2158. Transport by Glut-5 Transporter into Extracellular Space (GLCRt1)
   D-Glucarate [extracellular space] <=> D-Glucarate [cytosol]
   Genes: SLC2A5
   Evidence: PMID 23084044
   Note: Radiolabeled Glucarate ([(99m)Tc]GLA) uptake is related to GLUT-5 transporter expression and transport.

2159. 2-Hydroxyphenylacetate Proton Symport, Cytosol (2HYOXPLCte), EC 3.6.3.44
   H+ [cytosol] + 2-Hydroxyphenylacetate [cytosol] <=> H+ [extracellular space] + 2-Hydroxyphenylacetate [extracellular space]
   Genes: SLC16A1
   Evidence: PMID 15686408
   Note: Proton symport by monocarboxylic acid transporter (MCT1). Also known as SLC16A1. (Entrez Gene ID: 6566)

2160. N (8)-Acetylspermidinium Transport, Cytosol (N8ASPMDte)
   N(8)-Acetylspermidine [cytosol] <=> N(8)-Acetylspermidine [extracellular space]
   Genes: SLC22A1
   Evidence: PMID 23851697
   Note: OCT1 also known as SLC22A1. Polymaine transporter are not well understood however it is believed that OCT1 is the transporter of spermidine.

2161. Facilitated Diffusion Through Uniport Oct2 into Extracellular Space (CE4890te2)
   N-Methylsalsolinol [cytosol] <=> N-Methylsalsolinol [extracellular space]
   Genes: SLC22A2
   Evidence: PMID 17460754
   Note: evidence for uptake in kidney and neuroblastoma cells by the OCT2 transporter (encoded by solute carrier (SLC) 22A2 gene)